RAW264_7_v2 (chebaleksandr/MACROPHAGE_BI_2018): IMP Biosynthesis
Organism: Mus musculus
10 reactions and 6 genes.

1. Glutamine phosphoribosyldiphosphate amidotransferase (GLUPRT), EC 2.4.2.14
   L-Glutamine + H2O + 5-Phospho-alpha-D-ribose 1-diphosphate -> L-Glutamate + Diphosphate + 5-Phospho-beta-D-ribosylamine  (cytoplasm)
   Genes: Ppat

2. Phosphoribosylglycinamide synthase (PRAGSr), EC 6.3.4.13
   ATP + Glycine + 5-Phospho-beta-D-ribosylamine <-> ADP + N1-(5-Phospho-D-ribosyl)glycinamide + H+ + Phosphate  (cytoplasm)
   Genes: (Gart) or (Gart)

3. Phosphoribosylglycinamide formyltransferase (GARFT), EC 2.1.2.2
   10-Formyltetrahydrofolate + N1-(5-Phospho-D-ribosyl)glycinamide <-> N2-Formyl-N1-(5-phospho-D-ribosyl)glycinamide + H+ + 5;6;7;8-Tetrahydrofolate  (cytoplasm)
   Genes: (Gart) or (Gart)

4. Phosphoribosylformylglycinamidine synthase (PRFGS), EC 6.3.5.3
   ATP + N2-Formyl-N1-(5-phospho-D-ribosyl)glycinamide + L-Glutamine + H2O -> ADP + 2-(Formamido)-N1-(5-phospho-D-ribosyl)acetamidine + L-Glutamate + H+ + Phosphate  (cytoplasm)
   Genes: Pfas

5. Phosphoribosylaminoimidazole synthase (PRAIS), EC 6.3.3.1
   ATP + 2-(Formamido)-N1-(5-phospho-D-ribosyl)acetamidine -> ADP + 5-amino-1-(5-phospho-D-ribosyl)imidazole + 2 H+ + Phosphate  (cytoplasm)
   Genes: (Gart) or (Gart)

6. Phosphoribosylaminoimidazole carboxylase (AIRCr), EC 4.1.1.21
   5-amino-1-(5-phospho-D-ribosyl)imidazole + CO2 <-> 5-amino-1-(5-phospho-D-ribosyl)imidazole-4-carboxylate + H+  (cytoplasm)
   Genes: Paics

7. PRASCS
   5-amino-1-(5-phospho-D-ribosyl)imidazole-4-carboxylate + L-Aspartate + ATP <-> (S)-2-[5-Amino-1-(5-phospho-D-ribosyl)imidazole-4-carboxamido]succinate + ADP + H+ + Phosphate  (cytoplasm)
   Genes: Paics

8. ADSL2
   (S)-2-[5-Amino-1-(5-phospho-D-ribosyl)imidazole-4-carboxamido]succinate -> 5-Amino-1-(5-Phospho-D-ribosyl)imidazole-4-carboxamide + Fumarate  (cytoplasm)
   Genes: (Adsl) or (Adsl)

9. Phosphoribosylaminoimidazolecarboxamide formyltransferase (AICART), EC 2.1.2.3
   10-Formyltetrahydrofolate + 5-Amino-1-(5-Phospho-D-ribosyl)imidazole-4-carboxamide <-> 5-Formamido-1-(5-phospho-D-ribosyl)imidazole-4-carboxamide + 5;6;7;8-Tetrahydrofolate  (cytoplasm)
   Genes: Atic

10. IMP cyclohydrolase (IMPC), EC 2.1.2.3, 3.5.4.10
   H2O + IMP <-> 5-Formamido-1-(5-phospho-D-ribosyl)imidazole-4-carboxamide  (cytoplasm)
   Genes: Atic